Fatty Acid Degradation in Stenotrophomonas maltophilia K279a
Subsystem of EMBL GEMs Stenotrophomonas maltophilia K279a, a genome-scale metabolic model of Stenotrophomonas maltophilia K279a. It holds 3 reactions and 3 genes.
The model file names no subsystems; reactions are grouped by the subsystem or pathway that their identifiers have in BiGG, VMH, KEGG or MetaCyc, so a group may be only a fragment of its pathway.

1. Acyl-CoA dehydrogenase (butanoyl-CoA), EC 1.3.99.2
   Crotonoyl-CoA + H+ + NADH → Butanoyl-CoA + NAD+  (cytosol)
   Genes: WP_005410250.1

2. Acyl-CoA dehydrogenase (hexanoyl-CoA), EC 1.3.1.44
   H+ + Trans-Hex-2-enoyl-CoA + NADH → Hexanoyl-CoA (n-C6:0CoA) + NAD+  (cytosol)
   Genes: WP_005410250.1 or WP_012481031.1

3. Fatty acid  CoA ligase  tetradecanoate
   ATP + CoA + Tetradecanoate (n-C14:0) → AMP + Diphosphate + Tetradecanoyl-CoA (n-C14:0CoA)  (cytosol)
   Genes: WP_012478770.1